One subsystem of YL45 (AGStecher/OMM12-Resource), a genome-scale metabolic model of Turicimonas muris: 33 reactions and 1 gene.

1. Butanoate:CoA ligase (AMP-forming), EC 6.2.1.2, 6.2.1.3
   ATP + CoA + Butyrate → PPi + H+ + AMP + Butyryl-CoA  (cytosol)
   Genes: QQQ95969_1
   KEGG R01176; MetaNetX MNXR106852

2. Palmitate:CoA ligase (AMP-forming), EC 6.2.1.2, 6.2.1.3
   ATP + CoA + Palmitate → PPi + H+ + AMP + Palmitoyl-CoA  (cytosol)
   Genes: QQQ95969_1
   KEGG R01280; MetaNetX MNXR99153

3. FACOAL140(ISO), EC 6.2.1.2, 6.2.1.3
   ATP + CoA + fa1 → PPi + AMP + fa1coa  (cytosol)
   Genes: QQQ95969_1

4. FACOAL150(anteiso), EC 6.2.1.2, 6.2.1.3
   ATP + CoA + fa4 → PPi + AMP + fa4coa  (cytosol)
   Genes: QQQ95969_1

5. FACOAL150(ISO), EC 6.2.1.2, 6.2.1.3
   ATP + CoA + fa3 → PPi + AMP + fa3coa  (cytosol)
   Genes: QQQ95969_1

6. FACOAL160(ISO), EC 6.2.1.2, 6.2.1.3
   ATP + CoA + fa6 → PPi + AMP + fa6coa  (cytosol)
   Genes: QQQ95969_1

7. FACOAL170(anteiso), EC 6.2.1.2, 6.2.1.3
   ATP + CoA + fa12 → PPi + AMP + fa12coa  (cytosol)
   Genes: QQQ95969_1

8. FACOAL170(ISO), EC 6.2.1.2, 6.2.1.3
   ATP + CoA + fa11 → PPi + AMP + fa11coa  (cytosol)
   Genes: QQQ95969_1

9. acyl-coenzyme A ligase, EC 6.2.1.2, 6.2.1.3
   ATP + CoA + Myristic acid → PPi + H+ + AMP + Myristoyl-CoA  (cytosol)
   Genes: QQQ95969_1

10. fatty-acid-CoA ligase (decanoate transport via vectoral Co-A coupling), EC 6.2.1.2, 6.2.1.3
   ATP [cytosol] + CoA [cytosol] + H+ [extracellular space] + Decanoate [extracellular space] → PPi [cytosol] + 2 H+ [cytosol] + AMP [cytosol] + Decanoyl-CoA [cytosol]
   Genes: QQQ95969_1

11. fatty-acid-CoA ligase (dodecanoate transport via vectoral Co-A coupling), EC 6.2.1.2, 6.2.1.3
   ATP [cytosol] + CoA [cytosol] + H+ [extracellular space] + ddca [extracellular space] → PPi [cytosol] + 2 H+ [cytosol] + AMP [cytosol] + Lauroyl-CoA [cytosol]
   Genes: QQQ95969_1

12. fatty-acid-CoA ligase (tetradecanoate transport via vectoral Co-A coupling), EC 6.2.1.2, 6.2.1.3
   ATP [cytosol] + CoA [cytosol] + H+ [extracellular space] + Myristic acid [extracellular space] → PPi [cytosol] + 2 H+ [cytosol] + AMP [cytosol] + Myristoyl-CoA [cytosol]
   Genes: QQQ95969_1

13. fatty-acid-CoA ligase (tetradecenoate transport via vectoral Co-A coupling), EC 6.2.1.2, 6.2.1.3
   ATP [cytosol] + CoA [cytosol] + H+ [extracellular space] + tetradecenoate [extracellular space] → PPi [cytosol] + H+ [cytosol] + AMP [cytosol] + Tetradecenoyl-CoA [cytosol]
   Genes: QQQ95969_1

14. fatty-acid-CoA ligase (hexadecanoate transport via vectoral Co-A coupling), EC 6.2.1.2, 6.2.1.3
   ATP [cytosol] + CoA [cytosol] + H+ [extracellular space] + Palmitate [extracellular space] → PPi [cytosol] + 2 H+ [cytosol] + AMP [cytosol] + Palmitoyl-CoA [cytosol]
   Genes: QQQ95969_1

15. fatty-acid-CoA ligase (hexadecenoate transport via vectoral Co-A coupling), EC 6.2.1.2, 6.2.1.3
   ATP [cytosol] + CoA [cytosol] + H+ [extracellular space] + hexadecenoate [extracellular space] → PPi [cytosol] + H+ [cytosol] + AMP [cytosol] + Hexadecenoyl-CoA [cytosol]
   Genes: QQQ95969_1

16. fatty-acid-CoA ligase (octadecanoate transport via vectoral Co-A coupling), EC 6.2.1.2, 6.2.1.3
   ATP [cytosol] + CoA [cytosol] + H+ [extracellular space] + ocdca [extracellular space] → PPi [cytosol] + 2 H+ [cytosol] + AMP [cytosol] + strcoa [cytosol]
   Genes: QQQ95969_1

17. fatty-acid-CoA ligase (octadecenoate transport via vectoral Co-A coupling), EC 6.2.1.2, 6.2.1.3
   ATP [cytosol] + CoA [cytosol] + H+ [extracellular space] + octadecenoate [extracellular space] → PPi [cytosol] + H+ [cytosol] + AMP [cytosol] + Octadecenoyl-CoA [cytosol]
   Genes: QQQ95969_1

18. fatty-acid-CoA ligase (hexanoate transport via vectoral Co-A coupling), EC 6.2.1.2, 6.2.1.3
   ATP [cytosol] + CoA [cytosol] + H+ [extracellular space] + Hexanoate [extracellular space] → PPi [cytosol] + 2 H+ [cytosol] + AMP [cytosol] + Hexanoyl-CoA [cytosol]
   Genes: QQQ95969_1

19. fatty-acid-CoA ligase (octanoate transport via vectoral Co-A coupling), EC 6.2.1.2, 6.2.1.3
   ATP [cytosol] + CoA [cytosol] + H+ [extracellular space] + octanoate [extracellular space] → PPi [cytosol] + 2 H+ [cytosol] + AMP [cytosol] + Octanoyl-CoA [cytosol]
   Genes: QQQ95969_1

20. octanoyl-CoA ligase, EC 6.2.1.2, 6.2.1.3
   ATP + CoA + octanoate → PPi + H+ + AMP + Octanoyl-CoA  (cytosol)
   Genes: QQQ95969_1
   MetaNetX MNXR99205

21. fatty-acid--CoA ligase (octadecynoate), EC 6.2.1.2, 6.2.1.3
   ATP + CoA + octadecynoate → PPi + AMP + Octadecynoyl-CoA  (cytosol)
   Genes: QQQ95969_1

22. acyl-coenzyme A ligase, EC 6.2.1.2, 6.2.1.3
   ATP + CoA + ocdca → PPi + H+ + AMP + strcoa  (cytosol)
   Genes: QQQ95969_1
   MetaNetX MNXR99164

23. acyl-coenzyme A ligase, EC 6.2.1.2, 6.2.1.3
   ATP + CoA + ddca → PPi + H+ + AMP + Lauroyl-CoA  (cytosol)
   Genes: QQQ95969_1
   MetaNetX MNXR120051

24. fatty-acid--CoA ligase (decanoate), peroxisomal, EC 6.2.1.2, 6.2.1.3
   ATP + CoA + Decanoate → PPi + H+ + AMP + Decanoyl-CoA  (cytosol)
   Genes: QQQ95969_1
   MetaNetX MNXR118203

25. fatty-acid--CoA ligase (Iso-C16:1), EC 6.2.1.2, 6.2.1.3
   ATP + CoA + Fatty acid (Iso-C16:1) ⇌ PPi + H+ + AMP + Iso-C16:1 CoA  (cytosol)
   Genes: QQQ95969_1

26. fatty-acid--CoA ligase (anteiso-C17:1), EC 6.2.1.2, 6.2.1.3
   ATP + CoA + Fatty acid (Anteiso-C17:1) ⇌ PPi + H+ + AMP + Anteiso-C17:1 CoA  (cytosol)
   Genes: QQQ95969_1

27. fatty-acid--CoA ligase (Iso-C17:1), EC 6.2.1.2, 6.2.1.3
   ATP + CoA + Fatty acid (Iso-C17:1) ⇌ PPi + H+ + AMP + Iso-C17:1 CoA  (cytosol)
   Genes: QQQ95969_1

28. fatty-acid--CoA ligase (Iso-C14:0), EC 6.2.1.2, 6.2.1.3
   ATP + CoA + fa1 → PPi + AMP + Iso-C14:0 CoA  (cytosol)
   Genes: QQQ95969_1

29. fatty-acid--CoA ligase (anteiso-C15:0), EC 6.2.1.2, 6.2.1.3
   ATP + CoA + fa4 → PPi + AMP + Anteiso-C15:0 CoA  (cytosol)
   Genes: QQQ95969_1

30. fatty-acid--CoA ligase (Iso-C15:0), EC 6.2.1.2, 6.2.1.3
   ATP + CoA + fa3 → PPi + AMP + Iso-C15:0 CoA  (cytosol)
   Genes: QQQ95969_1

31. fatty-acid--CoA ligase (Iso-C16:0), EC 6.2.1.2, 6.2.1.3
   ATP + CoA + fa6 → PPi + AMP + Iso-C16:0 CoA  (cytosol)
   Genes: QQQ95969_1

32. fatty-acid--CoA ligase (Iso-C17:0), EC 6.2.1.2, 6.2.1.3
   ATP + CoA + fa11 → PPi + AMP + Iso-C17:0 CoA  (cytosol)
   Genes: QQQ95969_1

33. acyl coa transferase (c18:1(c9)), EC 6.2.1.2, 6.2.1.3
   ATP + CoA + Oleate → PPi + H+ + AMP + cis-octadec-9-enoyl-coa  (cytosol)
   Genes: QQQ95969_1
   MetaNetX MNXR122919

Subsystem: icosapentaenoate biosynthesis II (6-desaturase, mammals)